Folate biosynthesis in Eubacterium sulci ATCC 35585
Subsystem of EMBL GEMs Eubacterium sulci ATCC 35585, a genome-scale metabolic model of Eubacterium sulci ATCC 35585. It holds 3 reactions.
The model file names no subsystems; reactions are grouped by the subsystem or pathway that their identifiers have in BiGG, VMH, KEGG or MetaCyc, so a group may be only a fragment of its pathway.

- Dihydroneopterin => Glycolaldehyde + 2 Amino 4 hydroxy 6 hydroxymethyl 7 8 dihydropteridine in the cytosol. Dihydroneopterin aldolase, no gene assigned.
- 4-Aminobenzoate + 2 Amino 4 hydroxy 6 hydroxymethyl 7 8 dihydropteridine => Dihydropteroate + H2O in the cytosol. Dihydropteroate synthase, no gene assigned.
- Chorismate + Ammonium => 4-amino-4-deoxychorismate + H2O in the cytosol. PABB (EC 2.6.1.85), no gene assigned.